One subsystem of AGORA2 Bacteroides eggerthii 1 2 48FAA, a genome-scale metabolic model of Bacteroides eggerthii 1 2 48FAA, version 2.01: 10 reactions and 9 genes.

1. 1-deoxy-D-xylulose 5-phosphate synthase, EC 4.1.3.37
   Glyceraldehyde 3-phosphate + H+ + Pyruvate => CO2 + 1-deoxy-D-xylulose 5-phosphate  (cytosol)
   Genes: 665953.3.13.peg or 665953.3.1578.peg or 665953.3.1579.peg

2. 1-deoxy-D-xylulose reductoisomerase, reversible, EC 1.1.1.267
   1-deoxy-D-xylulose 5-phosphate + H+ + NADPH <=> 2-C-methyl-D-erythritol 4-phosphate + NADP+  (cytosol)
   Genes: 665953.3.peg.1707

3. 2-C-methyl-D-erythritol 4-phosphate cytidylyltransferase, EC 2.7.7.60
   2-C-methyl-D-erythritol 4-phosphate + CTP + H+ => 4-(cytidine 5-diphospho)-2-C-methyl-D-erythritol + Diphosphate  (cytosol)
   Genes: 665953.3.peg.1995

4. 4-(cytidine 5-diphospho)-2-C-methyl-D-erythritol kinase, EC 2.7.1.148
   4-(cytidine 5-diphospho)-2-C-methyl-D-erythritol + ATP => 2-phospho-4-(cytidine 5-diphospho)-2-C-methyl-D-erythritol + ADP + H+  (cytosol)
   Genes: 665953.3.peg.3733

5. 2-C-methyl-D-erythritol 2,4-cyclodiphosphate synthase, EC 4.6.1.12
   2-phospho-4-(cytidine 5-diphospho)-2-C-methyl-D-erythritol => 2-C-methyl-D-erythritol 2,4-cyclodiphosphate + CMP  (cytosol)
   Genes: 665953.3.peg.2052

6. 2C-methyl-D-erythritol 2,4 cyclodiphosphate dehydratase, EC 1.17.7.1
   2-C-methyl-D-erythritol 2,4-cyclodiphosphate + NADH => 1-hydroxy-2-methyl-2-(E)-butenyl 4-diphosphate + H2O + NAD+  (cytosol)
   Genes: 665953.3.peg.2829

7. 1-hydroxy-2-methyl-2-(E)-butenyl 4-diphosphate reductase (dmpp), EC 1.17.1.2
   1-hydroxy-2-methyl-2-(E)-butenyl 4-diphosphate + H+ + NADH => Dimethylallyl diphosphate + H2O + NAD+  (cytosol)
   Genes: 665953.3.peg.1825

8. 4-hydroxy-3-methylbut-2-enyl diphosphate reductase (NADP), reversible, EC 1.17.1.2
   1-hydroxy-2-methyl-2-(E)-butenyl 4-diphosphate + H+ + NADPH <=> Dimethylallyl diphosphate + H2O + NADP+  (cytosol)
   Genes: 665953.3.peg.1825

9. 1-hydroxy-2-methyl-2-(E)-butenyl 4-diphosphate reductase (ipdp), EC 1.17.1.2
   1-hydroxy-2-methyl-2-(E)-butenyl 4-diphosphate + H+ + NADH => H2O + Isopentenyl diphosphate + NAD+  (cytosol)
   Genes: 665953.3.peg.1825

10. isopentenyl-diphosphateNAD(P)+ oxidoreductase, EC 1.17.1.2
   1-hydroxy-2-methyl-2-(E)-butenyl 4-diphosphate + H+ + NADPH => H2O + Isopentenyl diphosphate + NADP+  (cytosol)
   Genes: 665953.3.peg.1825

Subsystem: Terpenoid backbone biosynthesis